A KEGG organism pathway
Organism: Paenibacillus sp. E222 (Prokaryotes > Bacteria > Bacilli > Paenibacillus)
The steps and any description are KEGG's general ones. This genome's genes are matched to them by orthology.

## Genes
* mutS (HW560_18440): (GenBank) DNA mismatch repair protein MutS [K03555]
* HW560_12790: DNA mismatch repair protein MutS [K07456]
* HW560_29265: endonuclease MutS2 [K07456]
* mutL (HW560_18445): (GenBank) DNA mismatch repair endonuclease MutL [K03572]
* HW560_02480: UvrD-helicase domain-containing protein [K03657; EC 5.6.2.4]
* pcrA (HW560_09065): (GenBank) DNA helicase PcrA [K03657; EC 5.6.2.4]
* HW560_12480: UvrD-helicase domain-containing protein [K03657; EC 5.6.2.4]
* HW560_23050: UvrD-helicase domain-containing protein [K03657; EC 5.6.2.4]
* HW560_27500: UvrD-helicase domain-containing protein [K03657; EC 5.6.2.4]
* HW560_16925: exodeoxyribonuclease VII large subunit [K03601; EC 3.1.11.6]
* xseB (HW560_16930): (GenBank) exodeoxyribonuclease VII small subunit [K03602; EC 3.1.11.6]
* recJ (HW560_12410): (GenBank) single-stranded-DNA-specific exonuclease RecJ [K07462; EC 3.1.-.-]
* ssb (HW560_05495): (GenBank) single-stranded DNA-binding protein [K03111]
* HW560_28630: DNA polymerase III subunit alpha [K02337; EC 2.7.7.7]
* HW560_26765: PolC-type DNA polymerase III [K03763; EC 2.7.7.7]
* dnaN (HW560_05375): (GenBank) DNA polymerase III subunit beta [K02338; EC 2.7.7.7]
* dnaN (HW560_19760): (GenBank) DNA polymerase III subunit beta [K02338; EC 2.7.7.7]
* dnaX (HW560_04745): (GenBank) DNA polymerase III subunit gamma/tau [K02343; EC 2.7.7.7]
* holA (HW560_14820): (GenBank) DNA polymerase III subunit delta [K02340; EC 2.7.7.7]
* holB (HW560_05275): (GenBank) DNA polymerase III subunit delta' [K02341; EC 2.7.7.7]
* HW560_25550: 3'-5' exonuclease [K02342; EC 2.7.7.7]
* HW560_27950: 3'-5' exoribonuclease [K02342; EC 2.7.7.7]
* ligA (HW560_09070): (GenBank) NAD-dependent DNA ligase LigA [K01972; EC 6.5.1.2]

This pathway is Mismatch repair - Paenibacillus sp. E222.
KEGG pathway pezz03430
Class: Genetic Information Processing > Replication and repair
